Pathway: Base excision repair - Acidovorax sp. KKS102
KEGG pathway ack03410
Organism: Acidovorax sp. KKS102 (Prokaryotes > Bacteria > Betaproteobacteria > Acidovorax)
Genes are placed on KEGG's reference pathway by orthology. The organism may not use every step.
Class: Genetic Information Processing > Replication and repair

Base excision repair (BER) is the predominant DNA damage repair pathway for the processing of small base lesions, derived from oxidation and alkylation damages. BER is normally defined as DNA repair initiated by lesion-specific DNA glycosylases and completed by either of the two sub-pathways: short-patch BER where only one nucleotide is replaced and long-patch BER where 2-13 nucleotides are replaced. Each sub-pathway of BER relies on the formation of protein complexes that assemble at the site of the DNA lesion and facilitate repair in a coordinated fashion. This process of complex formation appears to provide an increase in specificity and efficiency to the BER pathway, thereby facilitating the maintenance of genome integrity by preventing the accumulation of highly toxic repair intermediates.

## Genes
* C380_15385: endonuclease III [K10773; EC 3.2.2.-, 4.2.99.18]
* C380_22055: uracil-DNA glycosylase [K03648; EC 3.2.2.27]
* C380_04905: A/G-specific adenine glycosylase [K03575; EC 3.2.2.31]
* C380_04895: formamidopyrimidine/5-formyluracil/5-hydroxymethyluracil DNA glycosylase [K10563; EC 3.2.2.23, 4.2.99.18]
* C380_16465: HhH-GPD family protein [K01247; EC 3.2.2.21]
* C380_11670: Ada metal-binding domain-containing protein [K13529; EC 3.2.2.21]
* C380_02525: DNA-3-methyladenine glycosylase I [K01246; EC 3.2.2.20]
* C380_22565: uracil-DNA glycosylase superfamily protein [K21929; EC 3.2.2.27]
* C380_01595: exodeoxyribonuclease III Xth [K01142; EC 3.1.11.2]
* C380_08520: exodeoxyribonuclease III Xth [K01142; EC 3.1.11.2]
* C380_06880: DNA polymerase I [K02335; EC 2.7.7.7]
* C380_06455: single-stranded-DNA-specific exonuclease RecJ [K07462; EC 3.1.-.-]
* C380_12335: DNA ligase [K01972; EC 6.5.1.2]
